FA synthesis - cytosolic in Homo sapiens
Subsystem of S1SBMLmodel (Benjamin-Reyes-S/MitoCore-curation-workflow), a genome-scale metabolic model of Homo sapiens. It holds 69 reactions and 8 genes.

1. ACCOAC ATP + Acetyl-CoA + HCO3- --> ADP + Orthophosphate + Malonyl-CoA (ACCOAC_GPRSPLIT_1), EC 6.4.1.2
   ATP [cytosol] + HCO3- [cytosol] + Acetyl-CoA [cytosol] + 0.00760564 prot_pool pseudometabolite for unmeasured proteins [autoPACMEN] => H [cytosol] + ADP [cytosol] + Orthophosphate [cytosol] + Malonyl-CoA [cytosol] + arm reaction metabolite for splitting of ACCOAC [sMOMENT]
   Genes: ACACB

2. MCOATA Malonyl-CoA + Acyl-carrier protein --> CoA + Malonyl-[acyl-carrier protein] (MCOATA_GPRSPLIT_1_TG_forward), EC 2.3.1.39, 2.3.1.0, 2.3.1.85, 2.3.1.86
   Malonyl-CoA [cytosol] + acyl carrier protein [cytosol] + 0.00198898 prot_pool pseudometabolite for unmeasured proteins [autoPACMEN] => CoA [cytosol] + Malonyl-[acyl-carrier protein] [cytosol] + arm reaction metabolite for splitting of MCOATA forward [sMOMENT]
   Genes: MCAT

3. r0678 Acetyl-[acyl-carrier protein] + Malonyl-[acyl-carrier protein] --> Acetoacetyl-[acp] + CO2 + Acyl-carrier protein (r0678_GPRSPLIT_1), EC 2.3.1.85
   H [cytosol] + Acetyl-ACP [cytosol] + Malonyl-[acyl-carrier protein] [cytosol] + 0.00226125 prot_pool pseudometabolite for unmeasured proteins [autoPACMEN] => CO2 [cytosol] + acyl carrier protein [cytosol] + Acetoacetyl-ACP [cytosol] + arm reaction metabolite for splitting of r0678 [sMOMENT]
   Genes: OXSM

4. ACOATA Acetyl-CoA + Acyl-carrier protein --> CoA + Acetyl-[acyl-carrier protein] (ACOATA_GPRSPLIT_1), EC 2.3.1.38, 2.3.1.179, 2.3.1.180, 2.3.1.41, 2.3.1.85, 2.3.1.86
   Acetyl-CoA [cytosol] + acyl carrier protein [cytosol] + 2.95025e-06 Pseudo-metabolite of protein ENSG00000169710 [sMOMENT] + 0.000806677 prot_pool pseudometabolite for unmeasured proteins [autoPACMEN] => CoA [cytosol] + Acetyl-ACP [cytosol]
   Genes: FASN

5. r0678 Acetyl-[acyl-carrier protein] + Malonyl-[acyl-carrier protein] --> Acetoacetyl-[acp] + CO2 + Acyl-carrier protein (r0678_GPRSPLIT_2), EC 2.3.1.85
   H [cytosol] + Acetyl-ACP [cytosol] + Malonyl-[acyl-carrier protein] [cytosol] + 4.62963e-05 Pseudo-metabolite of protein ENSG00000169710 [sMOMENT] + 0.0126587 prot_pool pseudometabolite for unmeasured proteins [autoPACMEN] => CO2 [cytosol] + acyl carrier protein [cytosol] + Acetoacetyl-ACP [cytosol] + arm reaction metabolite for splitting of r0678 [sMOMENT]
   Genes: FASN

6. MCOATA Malonyl-CoA + Acyl-carrier protein --> CoA + Malonyl-[acyl-carrier protein] (MCOATA_GPRSPLIT_2_TG_forward), EC 2.3.1.39, 2.3.1.0, 2.3.1.85, 2.3.1.86
   Malonyl-CoA [cytosol] + acyl carrier protein [cytosol] + 4.62963e-05 Pseudo-metabolite of protein ENSG00000169710 [sMOMENT] + 0.0126587 prot_pool pseudometabolite for unmeasured proteins [autoPACMEN] => CoA [cytosol] + Malonyl-[acyl-carrier protein] [cytosol] + arm reaction metabolite for splitting of MCOATA forward [sMOMENT]
   Genes: FASN

7. r0760 Butyryl-[acp] + Malonyl-[acyl-carrier protein] --> 3-Oxohexanoyl-[acp] + CO2 + Acyl-carrier protein (r0760_GPRSPLIT_1), EC 2.3.1.85
   H [cytosol] + Malonyl-[acyl-carrier protein] [cytosol] + Butyryl-ACP [cytosol] + 0.00226125 prot_pool pseudometabolite for unmeasured proteins [autoPACMEN] => CO2 [cytosol] + acyl carrier protein [cytosol] + 3-Oxohexanoyl-ACP [cytosol] + arm reaction metabolite for splitting of r0760 [sMOMENT]
   Genes: OXSM

8. r0761 (R)-3-Hydroxyhexanoyl-[acp] + NADP+ --> 3-Oxohexanoyl-[acp] + NADPH + H+ (r0761_GPRSPLIT_1_TG_reverse), EC 2.3.1.85
   H [cytosol] + NADPH [cytosol] + 3-Oxohexanoyl-ACP [cytosol] + 9.34244e-07 Pseudo-metabolite of protein ENSG00000169710 [sMOMENT] + 0.000255448 prot_pool pseudometabolite for unmeasured proteins [autoPACMEN] => NADP [cytosol] + D-3-Hydroxyhexanoyl-ACP [cytosol]
   Genes: FASN

9. r0761 (R)-3-Hydroxyhexanoyl-[acp] + NADP+ --> 3-Oxohexanoyl-[acp] + NADPH + H+ (r0761_GPRSPLIT_1_TG_forward), EC 2.3.1.85
   NADP [cytosol] + D-3-Hydroxyhexanoyl-ACP [cytosol] + 4.62963e-05 Pseudo-metabolite of protein ENSG00000169710 [sMOMENT] + 0.0126587 prot_pool pseudometabolite for unmeasured proteins [autoPACMEN] => H [cytosol] + NADPH [cytosol] + 3-Oxohexanoyl-ACP [cytosol]
   Genes: FASN

10. r0762 (R)-3-Hydroxyhexanoyl-[acp] --> trans-Hex-2-enoyl-[acp] + H2O (r0762_GPRSPLIT_1_TG_forward), EC 2.3.1.85
   D-3-Hydroxyhexanoyl-ACP [cytosol] + 9.34245e-07 Pseudo-metabolite of protein ENSG00000169710 [sMOMENT] + 0.000255448 prot_pool pseudometabolite for unmeasured proteins [autoPACMEN] => H2O [cytosol] + (2E)-Hexenoyl-ACP [cytosol]
   Genes: FASN

11. r0762 (R)-3-Hydroxyhexanoyl-[acp] --> trans-Hex-2-enoyl-[acp] + H2O (r0762_GPRSPLIT_1_TG_reverse), EC 2.3.1.85
   H2O [cytosol] + (2E)-Hexenoyl-ACP [cytosol] + 4.62963e-05 Pseudo-metabolite of protein ENSG00000169710 [sMOMENT] + 0.0126587 prot_pool pseudometabolite for unmeasured proteins [autoPACMEN] => D-3-Hydroxyhexanoyl-ACP [cytosol]
   Genes: FASN

12. r0763 Hexanoyl-[acp] + NADP+ --> trans-Hex-2-enoyl-[acp] + NADPH + H+ (r0763_GPRSPLIT_1_TG_reverse), EC 2.3.1.85
   H [cytosol] + NADPH [cytosol] + (2E)-Hexenoyl-ACP [cytosol] + 9.34245e-07 Pseudo-metabolite of protein ENSG00000169710 [sMOMENT] + 0.000255448 prot_pool pseudometabolite for unmeasured proteins [autoPACMEN] => NADP [cytosol] + Hexanoyl-ACP [cytosol]
   Genes: FASN

13. r0764 Hexanoyl-[acp] + Malonyl-[acyl-carrier protein] --> 3-Oxooctanoyl-[acp] + CO2 + Acyl-carrier protein (r0764_GPRSPLIT_1), EC 2.3.1.85
   H [cytosol] + Malonyl-[acyl-carrier protein] [cytosol] + Hexanoyl-ACP [cytosol] + 0.00226125 prot_pool pseudometabolite for unmeasured proteins [autoPACMEN] => CO2 [cytosol] + acyl carrier protein [cytosol] + 3-Oxooctanoyl-ACP [cytosol] + arm reaction metabolite for splitting of r0764 [sMOMENT]
   Genes: OXSM

14. r0694 (3R)-3-Hydroxyoctanoyl-[acyl-carrier protein] + NADP+ --> 3-Oxooctanoyl-[acp] + NADPH + H+ (r0694_GPRSPLIT_1_TG_reverse), EC 2.3.1.85
   H [cytosol] + NADPH [cytosol] + 3-Oxooctanoyl-ACP [cytosol] + 9.34244e-07 Pseudo-metabolite of protein ENSG00000169710 [sMOMENT] + 0.000255448 prot_pool pseudometabolite for unmeasured proteins [autoPACMEN] => NADP [cytosol] + (R)-3-Hydroxyoctanoyl-ACP [cytosol]
   Genes: FASN

15. r0694 (3R)-3-Hydroxyoctanoyl-[acyl-carrier protein] + NADP+ --> 3-Oxooctanoyl-[acp] + NADPH + H+ (r0694_GPRSPLIT_1_TG_forward), EC 2.3.1.85
   NADP [cytosol] + (R)-3-Hydroxyoctanoyl-ACP [cytosol] + 4.62963e-05 Pseudo-metabolite of protein ENSG00000169710 [sMOMENT] + 0.0126587 prot_pool pseudometabolite for unmeasured proteins [autoPACMEN] => H [cytosol] + NADPH [cytosol] + 3-Oxooctanoyl-ACP [cytosol]
   Genes: FASN

16. r0695 (3R)-3-Hydroxyoctanoyl-[acyl-carrier protein] --> trans-Oct-2-enoyl-[acp] + H2O (r0695_GPRSPLIT_1_TG_forward), EC 2.3.1.85
   (R)-3-Hydroxyoctanoyl-ACP [cytosol] + 9.34244e-07 Pseudo-metabolite of protein ENSG00000169710 [sMOMENT] + 0.000255448 prot_pool pseudometabolite for unmeasured proteins [autoPACMEN] => H2O [cytosol] + (2E)-Octenoyl-ACP [cytosol]
   Genes: FASN

17. r0695 (3R)-3-Hydroxyoctanoyl-[acyl-carrier protein] --> trans-Oct-2-enoyl-[acp] + H2O (r0695_GPRSPLIT_1_TG_reverse), EC 2.3.1.85
   H2O [cytosol] + (2E)-Octenoyl-ACP [cytosol] + 4.62963e-05 Pseudo-metabolite of protein ENSG00000169710 [sMOMENT] + 0.0126587 prot_pool pseudometabolite for unmeasured proteins [autoPACMEN] => (R)-3-Hydroxyoctanoyl-ACP [cytosol]
   Genes: FASN

18. r0765 Octanoyl-[acp] + NADP+ --> trans-Oct-2-enoyl-[acp] + NADPH + H+ (r0765_GPRSPLIT_1_TG_reverse), EC 2.3.1.85
   H [cytosol] + NADPH [cytosol] + (2E)-Octenoyl-ACP [cytosol] + 9.34245e-07 Pseudo-metabolite of protein ENSG00000169710 [sMOMENT] + 0.000255448 prot_pool pseudometabolite for unmeasured proteins [autoPACMEN] => NADP [cytosol] + Octanoyl-ACP [cytosol]
   Genes: FASN

19. r0766 Octanoyl-[acp] + Malonyl-[acyl-carrier protein] --> 3-Oxodecanoyl-[acp] + CO2 + Acyl-carrier protein (r0766_GPRSPLIT_1), EC 2.3.1.85
   H [cytosol] + Malonyl-[acyl-carrier protein] [cytosol] + Octanoyl-ACP [cytosol] + 0.00226125 prot_pool pseudometabolite for unmeasured proteins [autoPACMEN] => CO2 [cytosol] + acyl carrier protein [cytosol] + 3-Oxodecanoyl-ACP [cytosol] + arm reaction metabolite for splitting of r0766 [sMOMENT]
   Genes: OXSM

20. r0692 (3R)-3-Hydroxydecanoyl-[acyl-carrier protein] + NADP+ --> 3-Oxodecanoyl-[acp] + NADPH (r0692_GPRSPLIT_1_TG_reverse), EC 2.3.1.85
   H [cytosol] + NADPH [cytosol] + 3-Oxodecanoyl-ACP [cytosol] + 9.34245e-07 Pseudo-metabolite of protein ENSG00000169710 [sMOMENT] + 0.000255448 prot_pool pseudometabolite for unmeasured proteins [autoPACMEN] => NADP [cytosol] + (R)-3-Hydroxydecanoyl-ACP [cytosol]
   Genes: FASN

21. r0692 (3R)-3-Hydroxydecanoyl-[acyl-carrier protein] + NADP+ --> 3-Oxodecanoyl-[acp] + NADPH (r0692_GPRSPLIT_1_TG_forward), EC 2.3.1.85
   NADP [cytosol] + (R)-3-Hydroxydecanoyl-ACP [cytosol] + 4.62963e-05 Pseudo-metabolite of protein ENSG00000169710 [sMOMENT] + 0.0126587 prot_pool pseudometabolite for unmeasured proteins [autoPACMEN] => H [cytosol] + NADPH [cytosol] + 3-Oxodecanoyl-ACP [cytosol]
   Genes: FASN

22. r0693 (3R)-3-Hydroxydecanoyl-[acyl-carrier protein] --> trans-Dec-2-enoyl-[acp] + H2O (r0693_GPRSPLIT_1_TG_forward), EC 2.3.1.85
   (R)-3-Hydroxydecanoyl-ACP [cytosol] + 9.34244e-07 Pseudo-metabolite of protein ENSG00000169710 [sMOMENT] + 0.000255448 prot_pool pseudometabolite for unmeasured proteins [autoPACMEN] => H2O [cytosol] + (2E)-Decenoyl-ACP [cytosol]
   Genes: FASN

23. r0693 (3R)-3-Hydroxydecanoyl-[acyl-carrier protein] --> trans-Dec-2-enoyl-[acp] + H2O (r0693_GPRSPLIT_1_TG_reverse), EC 2.3.1.85
   H2O [cytosol] + (2E)-Decenoyl-ACP [cytosol] + 4.62963e-05 Pseudo-metabolite of protein ENSG00000169710 [sMOMENT] + 0.0126587 prot_pool pseudometabolite for unmeasured proteins [autoPACMEN] => (R)-3-Hydroxydecanoyl-ACP [cytosol]
   Genes: FASN

24. r0767 Decanoyl-[acp] + NADP+ --> trans-Dec-2-enoyl-[acp] + NADPH + H+ (r0767_GPRSPLIT_1_TG_reverse), EC 2.3.1.85
   H [cytosol] + NADPH [cytosol] + (2E)-Decenoyl-ACP [cytosol] + 9.34245e-07 Pseudo-metabolite of protein ENSG00000169710 [sMOMENT] + 0.000255448 prot_pool pseudometabolite for unmeasured proteins [autoPACMEN] => NADP [cytosol] + Decanoyl-ACP [cytosol]
   Genes: FASN

25. r0768 Decanoyl-[acp] + Malonyl-[acyl-carrier protein] --> 3-Oxododecanoyl-[acp] + CO2 + Acyl-carrier protein (r0768_GPRSPLIT_1), EC 2.3.1.85
   H [cytosol] + Malonyl-[acyl-carrier protein] [cytosol] + Decanoyl-ACP [cytosol] + 0.00226125 prot_pool pseudometabolite for unmeasured proteins [autoPACMEN] => CO2 [cytosol] + acyl carrier protein [cytosol] + 3-Oxododecanoyl-ACP [cytosol] + arm reaction metabolite for splitting of r0768 [sMOMENT]
   Genes: OXSM

26. r0769 (R)-3-Hydroxydodecanoyl-[acp] + NADP+ --> 3-Oxododecanoyl-[acp] + NADPH + H+ (r0769_GPRSPLIT_1_TG_reverse), EC 2.3.1.85
   H [cytosol] + NADPH [cytosol] + 3-Oxododecanoyl-ACP [cytosol] + 9.34245e-07 Pseudo-metabolite of protein ENSG00000169710 [sMOMENT] + 0.000255448 prot_pool pseudometabolite for unmeasured proteins [autoPACMEN] => NADP [cytosol] + D-3-Hydroxydodecanoyl-ACP [cytosol]
   Genes: FASN

27. r0769 (R)-3-Hydroxydodecanoyl-[acp] + NADP+ --> 3-Oxododecanoyl-[acp] + NADPH + H+ (r0769_GPRSPLIT_1_TG_forward), EC 2.3.1.85
   NADP [cytosol] + D-3-Hydroxydodecanoyl-ACP [cytosol] + 4.62963e-05 Pseudo-metabolite of protein ENSG00000169710 [sMOMENT] + 0.0126587 prot_pool pseudometabolite for unmeasured proteins [autoPACMEN] => H [cytosol] + NADPH [cytosol] + 3-Oxododecanoyl-ACP [cytosol]
   Genes: FASN

28. r0770 (R)-3-Hydroxydodecanoyl-[acp] --> trans-Dodec-2-enoyl-[acp] + H2O (r0770_GPRSPLIT_1_TG_forward), EC 2.3.1.85
   D-3-Hydroxydodecanoyl-ACP [cytosol] + 9.34245e-07 Pseudo-metabolite of protein ENSG00000169710 [sMOMENT] + 0.000255448 prot_pool pseudometabolite for unmeasured proteins [autoPACMEN] => H2O [cytosol] + (2E)-Dodecenoyl-ACP [cytosol]
   Genes: FASN

29. r0770 (R)-3-Hydroxydodecanoyl-[acp] --> trans-Dodec-2-enoyl-[acp] + H2O (r0770_GPRSPLIT_1_TG_reverse), EC 2.3.1.85
   H2O [cytosol] + (2E)-Dodecenoyl-ACP [cytosol] + 4.62963e-05 Pseudo-metabolite of protein ENSG00000169710 [sMOMENT] + 0.0126587 prot_pool pseudometabolite for unmeasured proteins [autoPACMEN] => D-3-Hydroxydodecanoyl-ACP [cytosol]
   Genes: FASN

30. r0712 Dodecanoyl-[acyl-carrier protein] + NADP+ --> trans-Dodec-2-enoyl-[acp] + NADPH + H+ (r0712_GPRSPLIT_1_TG_reverse), EC 2.3.1.85
   H [cytosol] + NADPH [cytosol] + (2E)-Dodecenoyl-ACP [cytosol] + 9.34245e-07 Pseudo-metabolite of protein ENSG00000169710 [sMOMENT] + 0.000255448 prot_pool pseudometabolite for unmeasured proteins [autoPACMEN] => NADP [cytosol] + Dodecanoyl-ACP [cytosol]
   Genes: FASN

31. r0713 Dodecanoyl-[acyl-carrier protein] + Malonyl-[acyl-carrier protein] --> 3-Oxotetradecanoyl-[acp] + CO2 + Acyl-carrier protein (r0713_GPRSPLIT_1), EC 2.3.1.85
   H [cytosol] + Dodecanoyl-ACP [cytosol] + Malonyl-[acyl-carrier protein] [cytosol] + 0.00226125 prot_pool pseudometabolite for unmeasured proteins [autoPACMEN] => CO2 [cytosol] + acyl carrier protein [cytosol] + 3-Oxotetradecanoyl-ACP [cytosol] + arm reaction metabolite for splitting of r0713 [sMOMENT]
   Genes: OXSM

32. r0701 (3R)-3-Hydroxytetradecanoyl-[acyl-carrier protein] + NADP+ --> 3-Oxotetradecanoyl-[acp] + NADPH + H+ (r0701_GPRSPLIT_1_TG_reverse), EC 2.3.1.85
   NADPH [cytosol] + 3-Oxotetradecanoyl-ACP [cytosol] + 9.34244e-07 Pseudo-metabolite of protein ENSG00000169710 [sMOMENT] + 0.000255448 prot_pool pseudometabolite for unmeasured proteins [autoPACMEN] => NADP [cytosol] + (R)-3-Hydroxytetradecanoyl-ACP [cytosol]
   Genes: FASN

33. r0701 (3R)-3-Hydroxytetradecanoyl-[acyl-carrier protein] + NADP+ --> 3-Oxotetradecanoyl-[acp] + NADPH + H+ (r0701_GPRSPLIT_1_TG_forward), EC 2.3.1.85
   NADP [cytosol] + (R)-3-Hydroxytetradecanoyl-ACP [cytosol] + 4.62963e-05 Pseudo-metabolite of protein ENSG00000169710 [sMOMENT] + 0.0126587 prot_pool pseudometabolite for unmeasured proteins [autoPACMEN] => NADPH [cytosol] + 3-Oxotetradecanoyl-ACP [cytosol]
   Genes: FASN

34. r0702 (3R)-3-Hydroxytetradecanoyl-[acyl-carrier protein] --> trans-Tetradec-2-enoyl-[acp] + H2O (r0702_GPRSPLIT_1_TG_forward), EC 2.3.1.85
   (R)-3-Hydroxytetradecanoyl-ACP [cytosol] + 9.34245e-07 Pseudo-metabolite of protein ENSG00000169710 [sMOMENT] + 0.000255448 prot_pool pseudometabolite for unmeasured proteins [autoPACMEN] => H2O [cytosol] + (2E)-Tetradecenoyl-ACP [cytosol]
   Genes: FASN

35. r0702 (3R)-3-Hydroxytetradecanoyl-[acyl-carrier protein] --> trans-Tetradec-2-enoyl-[acp] + H2O (r0702_GPRSPLIT_1_TG_reverse), EC 2.3.1.85
   H2O [cytosol] + (2E)-Tetradecenoyl-ACP [cytosol] + 4.62963e-05 Pseudo-metabolite of protein ENSG00000169710 [sMOMENT] + 0.0126587 prot_pool pseudometabolite for unmeasured proteins [autoPACMEN] => (R)-3-Hydroxytetradecanoyl-ACP [cytosol]
   Genes: FASN

36. r0771 Tetradecanoyl-[acp] + NADP+ --> trans-Tetradec-2-enoyl-[acp] + NADPH + H+ (r0771_GPRSPLIT_1_TG_reverse), EC 2.3.1.85
   H [cytosol] + NADPH [cytosol] + (2E)-Tetradecenoyl-ACP [cytosol] + 9.34245e-07 Pseudo-metabolite of protein ENSG00000169710 [sMOMENT] + 0.000255448 prot_pool pseudometabolite for unmeasured proteins [autoPACMEN] => NADP [cytosol] + Myristoyl-ACP [cytosol]
   Genes: FASN

37. r0772 Tetradecanoyl-[acp] + Malonyl-[acyl-carrier protein] --> 3-Oxohexadecanoyl-[acp] + CO2 + Acyl-carrier protein (r0772_GPRSPLIT_1), EC 2.3.1.85
   H [cytosol] + Myristoyl-ACP [cytosol] + Malonyl-[acyl-carrier protein] [cytosol] + 0.00226125 prot_pool pseudometabolite for unmeasured proteins [autoPACMEN] => CO2 [cytosol] + acyl carrier protein [cytosol] + 3-Oxohexadecanoyl-ACP [cytosol] + arm reaction metabolite for splitting of r0772 [sMOMENT]
   Genes: OXSM

38. r0696 (3R)-3-Hydroxypalmitoyl-[acyl-carrier protein] + NADP+ --> 3-Oxohexadecanoyl-[acp] + NADPH + H+ (r0696_GPRSPLIT_1_TG_reverse), EC 2.3.1.85
   H [cytosol] + NADPH [cytosol] + 3-Oxohexadecanoyl-ACP [cytosol] + 9.34245e-07 Pseudo-metabolite of protein ENSG00000169710 [sMOMENT] + 0.000255448 prot_pool pseudometabolite for unmeasured proteins [autoPACMEN] => NADP [cytosol] + (R)-3-Hydroxypalmitoyl-ACP [cytosol]
   Genes: FASN

39. r0696 (3R)-3-Hydroxypalmitoyl-[acyl-carrier protein] + NADP+ --> 3-Oxohexadecanoyl-[acp] + NADPH + H+ (r0696_GPRSPLIT_1_TG_forward), EC 2.3.1.85
   NADP [cytosol] + (R)-3-Hydroxypalmitoyl-ACP [cytosol] + 4.62963e-05 Pseudo-metabolite of protein ENSG00000169710 [sMOMENT] + 0.0126587 prot_pool pseudometabolite for unmeasured proteins [autoPACMEN] => H [cytosol] + NADPH [cytosol] + 3-Oxohexadecanoyl-ACP [cytosol]
   Genes: FASN

40. r0697 (3R)-3-Hydroxypalmitoyl-[acyl-carrier protein] --> trans-Hexadec-2-enoyl-[acp] + H2O (r0697_GPRSPLIT_1_TG_forward), EC 2.3.1.85
   (R)-3-Hydroxypalmitoyl-ACP [cytosol] + 9.34245e-07 Pseudo-metabolite of protein ENSG00000169710 [sMOMENT] + 0.000255448 prot_pool pseudometabolite for unmeasured proteins [autoPACMEN] => H2O [cytosol] + (2E)-Hexadecenoyl-ACP [cytosol]
   Genes: FASN

41. r0697 (3R)-3-Hydroxypalmitoyl-[acyl-carrier protein] --> trans-Hexadec-2-enoyl-[acp] + H2O (r0697_GPRSPLIT_1_TG_reverse), EC 2.3.1.85
   H2O [cytosol] + (2E)-Hexadecenoyl-ACP [cytosol] + 4.62963e-05 Pseudo-metabolite of protein ENSG00000169710 [sMOMENT] + 0.0126587 prot_pool pseudometabolite for unmeasured proteins [autoPACMEN] => (R)-3-Hydroxypalmitoyl-ACP [cytosol]
   Genes: FASN

42. r0773 Hexadecanoyl-[acp] + NADP+ --> trans-Hexadec-2-enoyl-[acp] + NADPH + H+ (r0773_GPRSPLIT_1_TG_reverse), EC 2.3.1.85
   H [cytosol] + NADPH [cytosol] + (2E)-Hexadecenoyl-ACP [cytosol] + 9.34245e-07 Pseudo-metabolite of protein ENSG00000169710 [sMOMENT] + 0.000255448 prot_pool pseudometabolite for unmeasured proteins [autoPACMEN] => NADP [cytosol] + Palmitoyl-ACP [cytosol]
   Genes: FASN

43. FA160ACPH Hexadecanoyl-[acp] + H2O --> Acyl-carrier protein + Hexadecanoic acid (FA160ACPH_GPRSPLIT_1), EC 3.1.2.14
   H2O [cytosol] + Palmitoyl-ACP [cytosol] + 0.0115475 prot_pool pseudometabolite for unmeasured proteins [autoPACMEN] => H [cytosol] + acyl carrier protein [cytosol] + Hexadecanoic acid [cytosol] + arm reaction metabolite for splitting of FA160ACPH [sMOMENT]
   Genes: OLAH

44. FA160ACPH Hexadecanoyl-[acp] + H2O --> Acyl-carrier protein + Hexadecanoic acid (FA160ACPH_GPRSPLIT_2), EC 3.1.2.14
   H2O [cytosol] + Palmitoyl-ACP [cytosol] + 0.000385802 Pseudo-metabolite of protein ENSG00000169710 [sMOMENT] + 0.105489 prot_pool pseudometabolite for unmeasured proteins [autoPACMEN] => H [cytosol] + acyl carrier protein [cytosol] + Hexadecanoic acid [cytosol] + arm reaction metabolite for splitting of FA160ACPH [sMOMENT]
   Genes: FASN

45. r0773 Hexadecanoyl-[acp] + NADP+ --> trans-Hexadec-2-enoyl-[acp] + NADPH + H+ (r0773_GPRSPLIT_1_TG_forward), EC 2.3.1.85
   NADP [cytosol] + Palmitoyl-ACP [cytosol] + 4.62963e-05 Pseudo-metabolite of protein ENSG00000169710 [sMOMENT] + 0.0126587 prot_pool pseudometabolite for unmeasured proteins [autoPACMEN] => H [cytosol] + NADPH [cytosol] + (2E)-Hexadecenoyl-ACP [cytosol]
   Genes: FASN

46. r0772 Tetradecanoyl-[acp] + Malonyl-[acyl-carrier protein] --> 3-Oxohexadecanoyl-[acp] + CO2 + Acyl-carrier protein (r0772_GPRSPLIT_2), EC 2.3.1.85
   H [cytosol] + Myristoyl-ACP [cytosol] + Malonyl-[acyl-carrier protein] [cytosol] + 4.62963e-05 Pseudo-metabolite of protein ENSG00000169710 [sMOMENT] + 0.0126587 prot_pool pseudometabolite for unmeasured proteins [autoPACMEN] => CO2 [cytosol] + acyl carrier protein [cytosol] + 3-Oxohexadecanoyl-ACP [cytosol] + arm reaction metabolite for splitting of r0772 [sMOMENT]
   Genes: FASN

47. r0771 Tetradecanoyl-[acp] + NADP+ --> trans-Tetradec-2-enoyl-[acp] + NADPH + H+ (r0771_GPRSPLIT_1_TG_forward), EC 2.3.1.85
   NADP [cytosol] + Myristoyl-ACP [cytosol] + 4.62963e-05 Pseudo-metabolite of protein ENSG00000169710 [sMOMENT] + 0.0126587 prot_pool pseudometabolite for unmeasured proteins [autoPACMEN] => H [cytosol] + NADPH [cytosol] + (2E)-Tetradecenoyl-ACP [cytosol]
   Genes: FASN

48. r0713 Dodecanoyl-[acyl-carrier protein] + Malonyl-[acyl-carrier protein] --> 3-Oxotetradecanoyl-[acp] + CO2 + Acyl-carrier protein (r0713_GPRSPLIT_2), EC 2.3.1.85
   H [cytosol] + Dodecanoyl-ACP [cytosol] + Malonyl-[acyl-carrier protein] [cytosol] + 4.62963e-05 Pseudo-metabolite of protein ENSG00000169710 [sMOMENT] + 0.0126587 prot_pool pseudometabolite for unmeasured proteins [autoPACMEN] => CO2 [cytosol] + acyl carrier protein [cytosol] + 3-Oxotetradecanoyl-ACP [cytosol] + arm reaction metabolite for splitting of r0713 [sMOMENT]
   Genes: FASN

49. r0712 Dodecanoyl-[acyl-carrier protein] + NADP+ --> trans-Dodec-2-enoyl-[acp] + NADPH + H+ (r0712_GPRSPLIT_1_TG_forward), EC 2.3.1.85
   NADP [cytosol] + Dodecanoyl-ACP [cytosol] + 4.62963e-05 Pseudo-metabolite of protein ENSG00000169710 [sMOMENT] + 0.0126587 prot_pool pseudometabolite for unmeasured proteins [autoPACMEN] => H [cytosol] + NADPH [cytosol] + (2E)-Dodecenoyl-ACP [cytosol]
   Genes: FASN

50. r0768 Decanoyl-[acp] + Malonyl-[acyl-carrier protein] --> 3-Oxododecanoyl-[acp] + CO2 + Acyl-carrier protein (r0768_GPRSPLIT_2), EC 2.3.1.85
   H [cytosol] + Malonyl-[acyl-carrier protein] [cytosol] + Decanoyl-ACP [cytosol] + 4.62963e-05 Pseudo-metabolite of protein ENSG00000169710 [sMOMENT] + 0.0126587 prot_pool pseudometabolite for unmeasured proteins [autoPACMEN] => CO2 [cytosol] + acyl carrier protein [cytosol] + 3-Oxododecanoyl-ACP [cytosol] + arm reaction metabolite for splitting of r0768 [sMOMENT]
   Genes: FASN

51. r0767 Decanoyl-[acp] + NADP+ --> trans-Dec-2-enoyl-[acp] + NADPH + H+ (r0767_GPRSPLIT_1_TG_forward), EC 2.3.1.85
   NADP [cytosol] + Decanoyl-ACP [cytosol] + 4.62963e-05 Pseudo-metabolite of protein ENSG00000169710 [sMOMENT] + 0.0126587 prot_pool pseudometabolite for unmeasured proteins [autoPACMEN] => H [cytosol] + NADPH [cytosol] + (2E)-Decenoyl-ACP [cytosol]
   Genes: FASN

52. r0766 Octanoyl-[acp] + Malonyl-[acyl-carrier protein] --> 3-Oxodecanoyl-[acp] + CO2 + Acyl-carrier protein (r0766_GPRSPLIT_2), EC 2.3.1.85
   H [cytosol] + Malonyl-[acyl-carrier protein] [cytosol] + Octanoyl-ACP [cytosol] + 4.62963e-05 Pseudo-metabolite of protein ENSG00000169710 [sMOMENT] + 0.0126587 prot_pool pseudometabolite for unmeasured proteins [autoPACMEN] => CO2 [cytosol] + acyl carrier protein [cytosol] + 3-Oxodecanoyl-ACP [cytosol] + arm reaction metabolite for splitting of r0766 [sMOMENT]
   Genes: FASN

53. r0765 Octanoyl-[acp] + NADP+ --> trans-Oct-2-enoyl-[acp] + NADPH + H+ (r0765_GPRSPLIT_1_TG_forward), EC 2.3.1.85
   NADP [cytosol] + Octanoyl-ACP [cytosol] + 4.62963e-05 Pseudo-metabolite of protein ENSG00000169710 [sMOMENT] + 0.0126587 prot_pool pseudometabolite for unmeasured proteins [autoPACMEN] => H [cytosol] + NADPH [cytosol] + (2E)-Octenoyl-ACP [cytosol]
   Genes: FASN

54. r0764 Hexanoyl-[acp] + Malonyl-[acyl-carrier protein] --> 3-Oxooctanoyl-[acp] + CO2 + Acyl-carrier protein (r0764_GPRSPLIT_2), EC 2.3.1.85
   H [cytosol] + Malonyl-[acyl-carrier protein] [cytosol] + Hexanoyl-ACP [cytosol] + 4.62963e-05 Pseudo-metabolite of protein ENSG00000169710 [sMOMENT] + 0.0126587 prot_pool pseudometabolite for unmeasured proteins [autoPACMEN] => CO2 [cytosol] + acyl carrier protein [cytosol] + 3-Oxooctanoyl-ACP [cytosol] + arm reaction metabolite for splitting of r0764 [sMOMENT]
   Genes: FASN

55. r0763 Hexanoyl-[acp] + NADP+ --> trans-Hex-2-enoyl-[acp] + NADPH + H+ (r0763_GPRSPLIT_1_TG_forward), EC 2.3.1.85
   NADP [cytosol] + Hexanoyl-ACP [cytosol] + 4.62963e-05 Pseudo-metabolite of protein ENSG00000169710 [sMOMENT] + 0.0126587 prot_pool pseudometabolite for unmeasured proteins [autoPACMEN] => H [cytosol] + NADPH [cytosol] + (2E)-Hexenoyl-ACP [cytosol]
   Genes: FASN

56. r0760 Butyryl-[acp] + Malonyl-[acyl-carrier protein] --> 3-Oxohexanoyl-[acp] + CO2 + Acyl-carrier protein (r0760_GPRSPLIT_2), EC 2.3.1.85
   H [cytosol] + Malonyl-[acyl-carrier protein] [cytosol] + Butyryl-ACP [cytosol] + 4.62963e-05 Pseudo-metabolite of protein ENSG00000169710 [sMOMENT] + 0.0126587 prot_pool pseudometabolite for unmeasured proteins [autoPACMEN] => CO2 [cytosol] + acyl carrier protein [cytosol] + 3-Oxohexanoyl-ACP [cytosol] + arm reaction metabolite for splitting of r0760 [sMOMENT]
   Genes: FASN

57. MCOATA Malonyl-CoA + Acyl-carrier protein --> CoA + Malonyl-[acyl-carrier protein] (MCOATA_GPRSPLIT_1_TG_reverse), EC 2.3.1.39, 2.3.1.0, 2.3.1.85, 2.3.1.86
   CoA [cytosol] + Malonyl-[acyl-carrier protein] [cytosol] + 0.00198898 prot_pool pseudometabolite for unmeasured proteins [autoPACMEN] => Malonyl-CoA [cytosol] + acyl carrier protein [cytosol] + arm reaction metabolite for splitting of MCOATA [sMOMENT]
   Genes: MCAT

58. MCOATA Malonyl-CoA + Acyl-carrier protein --> CoA + Malonyl-[acyl-carrier protein] (MCOATA_GPRSPLIT_2_TG_reverse), EC 2.3.1.39, 2.3.1.0, 2.3.1.85, 2.3.1.86
   CoA [cytosol] + Malonyl-[acyl-carrier protein] [cytosol] + 4.62963e-05 Pseudo-metabolite of protein ENSG00000169710 [sMOMENT] + 0.0126587 prot_pool pseudometabolite for unmeasured proteins [autoPACMEN] => Malonyl-CoA [cytosol] + acyl carrier protein [cytosol] + arm reaction metabolite for splitting of MCOATA [sMOMENT]
   Genes: FASN

59. r0691 (3R)-3-Hydroxybutanoyl-[acyl-carrier protein] + NADP+ --> Acetoacetyl-[acp] + NADPH + H+ (r0691_GPRSPLIT_1_TG_reverse), EC 2.3.1.85
   H [cytosol] + NADPH [cytosol] + Acetoacetyl-ACP [cytosol] + 9.34245e-07 Pseudo-metabolite of protein ENSG00000169710 [sMOMENT] + 0.000255448 prot_pool pseudometabolite for unmeasured proteins [autoPACMEN] => NADP [cytosol] + (R)-3-Hydroxybutanoyl-ACP [cytosol]
   Genes: FASN

60. r0691 (3R)-3-Hydroxybutanoyl-[acyl-carrier protein] + NADP+ --> Acetoacetyl-[acp] + NADPH + H+ (r0691_GPRSPLIT_1_TG_forward), EC 2.3.1.85
   NADP [cytosol] + (R)-3-Hydroxybutanoyl-ACP [cytosol] + 4.62963e-05 Pseudo-metabolite of protein ENSG00000169710 [sMOMENT] + 0.0126587 prot_pool pseudometabolite for unmeasured proteins [autoPACMEN] => H [cytosol] + NADPH [cytosol] + Acetoacetyl-ACP [cytosol]
   Genes: FASN

61. r0681 3R)-3-Hydroxybutanoyl-[acyl-carrier protein] --> But-2-enoyl-[acyl-carrier protein] + H2O (r0681_GPRSPLIT_1_TG_forward), EC 2.3.1.85
   (R)-3-Hydroxybutanoyl-ACP [cytosol] + 9.34245e-07 Pseudo-metabolite of protein ENSG00000169710 [sMOMENT] + 0.000255448 prot_pool pseudometabolite for unmeasured proteins [autoPACMEN] => H2O [cytosol] + But-2-enoyl-ACP [cytosol]
   Genes: FASN

62. r0681 3R)-3-Hydroxybutanoyl-[acyl-carrier protein] --> But-2-enoyl-[acyl-carrier protein] + H2O (r0681_GPRSPLIT_1_TG_reverse), EC 2.3.1.85
   H2O [cytosol] + But-2-enoyl-ACP [cytosol] + 4.62963e-05 Pseudo-metabolite of protein ENSG00000169710 [sMOMENT] + 0.0126587 prot_pool pseudometabolite for unmeasured proteins [autoPACMEN] => (R)-3-Hydroxybutanoyl-ACP [cytosol]
   Genes: FASN

63. r0682 Butyryl-[acp] + NADP+ --> But-2-enoyl-[acyl-carrier protein] + NADPH + H+ (r0682_GPRSPLIT_1_TG_reverse), EC 2.3.1.85
   H [cytosol] + NADPH [cytosol] + But-2-enoyl-ACP [cytosol] + 0.00150667 prot_pool pseudometabolite for unmeasured proteins [autoPACMEN] => NADP [cytosol] + Butyryl-ACP [cytosol] + arm reaction metabolite for splitting of r0682 [sMOMENT]
   Genes: PECR

64. r0682 Butyryl-[acp] + NADP+ --> But-2-enoyl-[acyl-carrier protein] + NADPH + H+ (r0682_GPRSPLIT_1_TG_forward), EC 2.3.1.85
   NADP [cytosol] + Butyryl-ACP [cytosol] + 0.00150667 prot_pool pseudometabolite for unmeasured proteins [autoPACMEN] => H [cytosol] + NADPH [cytosol] + But-2-enoyl-ACP [cytosol] + arm reaction metabolite for splitting of r0682 forward [sMOMENT]
   Genes: PECR

65. r0682 Butyryl-[acp] + NADP+ --> But-2-enoyl-[acyl-carrier protein] + NADPH + H+ (r0682_GPRSPLIT_2_TG_reverse), EC 2.3.1.85
   H [cytosol] + NADPH [cytosol] + But-2-enoyl-ACP [cytosol] + 4.62963e-05 Pseudo-metabolite of protein ENSG00000169710 [sMOMENT] + 0.0126587 prot_pool pseudometabolite for unmeasured proteins [autoPACMEN] => NADP [cytosol] + Butyryl-ACP [cytosol] + arm reaction metabolite for splitting of r0682 [sMOMENT]
   Genes: FASN

66. r0682 Butyryl-[acp] + NADP+ --> But-2-enoyl-[acyl-carrier protein] + NADPH + H+ (r0682_GPRSPLIT_2_TG_forward), EC 2.3.1.85
   NADP [cytosol] + Butyryl-ACP [cytosol] + 4.62963e-05 Pseudo-metabolite of protein ENSG00000169710 [sMOMENT] + 0.0126587 prot_pool pseudometabolite for unmeasured proteins [autoPACMEN] => H [cytosol] + NADPH [cytosol] + But-2-enoyl-ACP [cytosol] + arm reaction metabolite for splitting of r0682 forward [sMOMENT]
   Genes: FASN

67. r0682 Butyryl-[acp] + NADP+ --> But-2-enoyl-[acyl-carrier protein] + NADPH + H+ (r0682_GPRSPLIT_3_TG_reverse), EC 2.3.1.85
   H [cytosol] + NADPH [cytosol] + But-2-enoyl-ACP [cytosol] + 4.62963e-05 Pseudo-metabolite of protein ENSG00000116353 [sMOMENT] + 0.00187324 prot_pool pseudometabolite for unmeasured proteins [autoPACMEN] => NADP [cytosol] + Butyryl-ACP [cytosol] + arm reaction metabolite for splitting of r0682 [sMOMENT]
   Genes: MECR

68. r0682 Butyryl-[acp] + NADP+ --> But-2-enoyl-[acyl-carrier protein] + NADPH + H+ (r0682_GPRSPLIT_3_TG_forward), EC 2.3.1.85
   NADP [cytosol] + Butyryl-ACP [cytosol] + 4.62963e-05 Pseudo-metabolite of protein ENSG00000116353 [sMOMENT] + 0.00187324 prot_pool pseudometabolite for unmeasured proteins [autoPACMEN] => H [cytosol] + NADPH [cytosol] + But-2-enoyl-ACP [cytosol] + arm reaction metabolite for splitting of r0682 forward [sMOMENT]
   Genes: MECR

69. ACCOAC ATP + Acetyl-CoA + HCO3- --> ADP + Orthophosphate + Malonyl-CoA (ACCOAC_GPRSPLIT_2), EC 6.4.1.2
   ATP [cytosol] + HCO3- [cytosol] + Acetyl-CoA [cytosol] + 2.75028e-05 Pseudo-metabolite of protein ENSG00000278540 [sMOMENT] + 0.00730347 prot_pool pseudometabolite for unmeasured proteins [autoPACMEN] => H [cytosol] + ADP [cytosol] + Orthophosphate [cytosol] + Malonyl-CoA [cytosol] + arm reaction metabolite for splitting of ACCOAC [sMOMENT]
   Genes: ACACA